A KEGG organism pathway
Organism: Zingiber officinale (ginger) (Eukaryotes > Plants > Monocots > Ginger family)
Derived from the reference map by orthology, which does not show that the pathway is active here.

## Reaction sequence 1
1. CO2 + D-Ribulose 1,5-bisphosphate => 3-Phospho-D-glycerate. D-Ribulose 1,5-bisphosphate + CO2 + H2O <=> 2 3-Phospho-D-glycerate (R00024, EC 4.1.1.39). Catalysed by ribulose-bisphosphate carboxylase large chain: 122001764, 122033398, rbcL (41826170); ribulose-bisphosphate carboxylase small chain: 122041341, 122045836.
2. 3-Phospho-D-glycerate <=> 3-Phospho-D-glyceroyl phosphate. ATP + 3-Phospho-D-glycerate <=> ADP + 3-Phospho-D-glyceroyl phosphate (R01512, EC 2.7.2.3). Catalysed by phosphoglycerate kinase: 121975729, 122000734, 122005023, 122009378, 122011769, 122014489, 122015882, 122020204, 122024060, 122034550.
3. 3-Phospho-D-glyceroyl phosphate <=> D-Glyceraldehyde 3-phosphate. D-Glyceraldehyde 3-phosphate + Orthophosphate + NAD+ <=> 3-Phospho-D-glyceroyl phosphate + NADH + H+ (R01061, EC 1.2.1.12). Catalysed by glyceraldehyde 3-phosphate dehydrogenase (phosphorylating): 121967823, 121969481, 121970838, 121974606, 121974609, 121976773, 121978076, 121981027, 122000610, 122004903, 122018867, 122021890, 122025528, 122026605, 122029916, 122031867, 122035038, 122038726, 122040978, 122045487, 122053026, 122053044, 122055053. Alternatively: D-Glyceraldehyde 3-phosphate + Orthophosphate + NADP+ <=> 3-Phospho-D-glyceroyl phosphate + NADPH + H+ (R01063, EC 1.2.1.13). Catalysed by glyceraldehyde-3-phosphate dehydrogenase (NADP+) (phosphorylating): 121980909, 121984799, 122041998, 122046512.
4. D-Glyceraldehyde 3-phosphate <=> Glycerone phosphate (R01015, EC 5.3.1.1). Catalysed by triosephosphate isomerase (TIM): 121982008, 122002526, 122005463, 122006777, 122015755, 122017101, 122026418, 122028850, 122038144, 122047390.
5. D-Glyceraldehyde 3-phosphate + Glycerone phosphate <=> D-Fructose 1,6-bisphosphate. D-Fructose 1,6-bisphosphate <=> Glycerone phosphate + D-Glyceraldehyde 3-phosphate (R01068, EC 4.1.2.13). Catalysed by fructose-bisphosphate aldolase, class I: 121971454, 121972371, 121980869, 121982011, 121984745, 121985882, 122010243, 122011105, 122014016, 122020478, 122023892, 122037821, 122040980, 122041348, 122044000, 122045488, 122045849, 122046990, 122051090, 122051338, 122055951.
6. D-Fructose 1,6-bisphosphate => D-Fructose 6-phosphate. D-Fructose 1,6-bisphosphate + H2O <=> D-Fructose 6-phosphate + Orthophosphate (R00762, EC 3.1.3.11). Catalysed by fructose-1,6-bisphosphatase I: 122015492, 122031745, 122035000, 122042843, 122047162, 122047368.
7. D-Fructose 6-phosphate + D-Glyceraldehyde 3-phosphate <=> D-Erythrose 4-phosphate + D-Xylulose 5-phosphate (R01067, EC 2.2.1.1). Catalysed by transketolase: 122009226, 122015827, 122031681, 122031844, 122034215, 122034272.
8. D-Erythrose 4-phosphate + Glycerone phosphate => Sedoheptulose 1,7-bisphosphate. Sedoheptulose 1,7-bisphosphate <=> Glycerone phosphate + D-Erythrose 4-phosphate (R01829, EC 4.1.2.13). Catalysed by fructose-bisphosphate aldolase, class I: 121971454, 121972371, 121980869, 121982011, 121984745, 121985882, 122010243, 122011105, 122014016, 122020478, 122023892, 122037821, 122040980, 122041348, 122044000, 122045488, 122045849, 122046990, 122051090, 122051338, 122055951.
9. From the product of step 7: D-Erythrose 4-phosphate + D-Fructose 6-phosphate <=> Sedoheptulose 7-phosphate + D-Glyceraldehyde 3-phosphate. Sedoheptulose 7-phosphate + D-Glyceraldehyde 3-phosphate <=> D-Erythrose 4-phosphate + D-Fructose 6-phosphate (R08575, EC 2.2.1.2). Catalysed by transaldolase: 121991940, 121992456, 121995849, 121996412, 122023784, 122055021.
10. From the product of step 8: Sedoheptulose 1,7-bisphosphate => Sedoheptulose 7-phosphate. Sedoheptulose 1,7-bisphosphate + H2O <=> Sedoheptulose 7-phosphate + Orthophosphate (R01845, EC 3.1.3.37). Catalysed by sedoheptulose-bisphosphatase: 121993276, 121997253.
11. Sedoheptulose 7-phosphate + D-Glyceraldehyde 3-phosphate <=> D-Ribose 5-phosphate + D-Xylulose 5-phosphate (R01641, EC 2.2.1.1). Catalysed by transketolase: 122009226, 122015827, 122031681, 122031844, 122034215, 122034272.
12. D-Ribose 5-phosphate <=> D-Ribulose 5-phosphate (R01056, EC 5.3.1.6). Catalysed by ribose 5-phosphate isomerase A: 121970723, 121975805, 121983784, 121988363, 121997268, 121999497, 122000716, 122013627, 122027632, 122030488, 122034991, 122037047, 122039802, 122043436, 122047966, 122048371.
13. From the product of step 11: D-Xylulose 5-phosphate <=> D-Ribulose 5-phosphate. D-Ribulose 5-phosphate <=> D-Xylulose 5-phosphate (R01529, EC 5.1.3.1). Catalysed by ribulose-phosphate 3-epimerase: 122019811, 122020663, 122023898, 122025521.
14. D-Ribulose 5-phosphate => D-Ribulose 1,5-bisphosphate. ATP + D-Ribulose 5-phosphate <=> ADP + D-Ribulose 1,5-bisphosphate (R01523, EC 2.7.1.19). Catalysed by phosphoribulokinase: 121989358, 121989359, 121998306, 122051989, 122056512.

## Reaction sequence 2
1. D-Ribulose 1,5-bisphosphate => 2-Phosphoglycolate + 3-Phospho-D-glycerate. D-Ribulose 1,5-bisphosphate + Oxygen <=> 3-Phospho-D-glycerate + 2-Phosphoglycolate (R03140, EC 4.1.1.39). Catalysed by ribulose-bisphosphate carboxylase large chain: 122001764, 122033398, rbcL; ribulose-bisphosphate carboxylase small chain: 122041341, 122045836.
2. 2-Phosphoglycolate => Glycolate. 2-Phosphoglycolate + H2O <=> Glycolate + Orthophosphate (R01334, EC 3.1.3.18). Catalysed by phosphoglycolate phosphatase: 121969957, 121975089, 122036795.
3. Glycolate + Oxygen <=> Glyoxylate + Hydrogen peroxide (R00475, EC 1.1.3.15). Catalysed by (S)-2-hydroxy-acid oxidase: 121988566, 121992225, 121996165, 122003018, 122003020, 122007268, 122007269, 122038721.
4. Hydrogen peroxide => Oxygen. 2 Hydrogen peroxide <=> Oxygen + 2 H2O (R00009, EC 1.11.1.6). Catalysed by catalase: 121969953, 121975108, 121980837, 121984709, 122014738.
5. From the product of step 3: Glyoxylate + L-Glutamate => 2-Oxoglutarate + Glycine. Glycine + 2-Oxoglutarate <=> Glyoxylate + L-Glutamate (R00372, EC 2.6.1.4, 2.6.1.44). Catalysed by alanine-glyoxylate transaminase / (R)-3-amino-2-methylpropionate-pyruvate transaminase: 121970960, 121976664, 121977134, 121999202, 122000248, 122003836, 122021432, 122036339; alanine-glyoxylate transaminase / serine-glyoxylate transaminase / serine-pyruvate transaminase: 121981532, 122012417, 122017250, 122038099; glutamate--glyoxylate aminotransferase: 122002097, 122006353.
Alternative to step 5: Glyoxylate => Glycine. L-Alanine + Glyoxylate <=> Pyruvate + Glycine (R00369, EC 2.6.1.44). Catalysed by alanine-glyoxylate transaminase / (R)-3-amino-2-methylpropionate-pyruvate transaminase: 121970960, 121976664, 121977134, 121999202, 122000248, 122003836, 122021432, 122036339; alanine-glyoxylate transaminase / serine-glyoxylate transaminase / serine-pyruvate transaminase: 121981532, 122012417, 122017250, 122038099; glutamate--glyoxylate aminotransferase: 122002097, 122006353.
6. Glycine => L-Serine. 5,10-Methylenetetrahydrofolate + Glycine + H2O <=> Tetrahydrofolate + L-Serine (R00945, EC 2.1.2.1). Catalysed by glycine hydroxymethyltransferase: 121970204, 121975286, 121983826, 122002140, 122006394, 122008205, 122017206, 122020629, 122036990, 122041691, 122045678, 122046214, 122051455, 122052075, 122055988.
7. L-Serine + Glyoxylate <=> Hydroxypyruvate + Glycine (R00588, EC 2.6.1.45). Catalysed by alanine-glyoxylate transaminase / serine-glyoxylate transaminase / serine-pyruvate transaminase: 121981532, 122012417, 122017250, 122038099.
8. Hydroxypyruvate => D-Glycerate. D-Glycerate + NAD+ <=> Hydroxypyruvate + NADH + H+ (R01388, EC 1.1.1.29, 1.1.1.81). Catalysed by glycerate dehydrogenase: 121967144, 122020961, 122024876, 122052337; glyoxylate/hydroxypyruvate reductase: 122042582, 122042585, 122047095. Alternatively: D-Glycerate + NADP+ <=> Hydroxypyruvate + NADPH + H+ (R01392, EC 1.1.1.79, 1.1.1.81). Catalysed by glyoxylate/hydroxypyruvate reductase: 122042582, 122042585, 122047095; glyoxylate/succinic semialdehyde reductase: 121969928, 121975034.
9. D-Glycerate => 3-Phospho-D-glycerate. ATP + D-Glycerate <=> ADP + 3-Phospho-D-glycerate (R01514, EC 2.7.1.31). Catalysed by D-glycerate 3-kinase: 121967426, 122025925.
10. From the product of step 7: Glycine => Ammonia. Glycine + Tetrahydrofolate + NAD+ <=> 5,10-Methylenetetrahydrofolate + Ammonia + CO2 + NADH + H+ (R01221, EC 1.4.1.27). Catalysed by glycine cleavage system P protein (glycine dehydrogenase): 122012119, 122015032, 122041709, 122046232; dihydrolipoyl dehydrogenase: 121982037, 121985907, 122009962, 122015401, 122031834, 122034484; glycine cleavage system T protein (aminomethyltransferase): 121969493, 121974622, 121988544, 121997424, 122003017, 122007271; glycine cleavage system H protein: 121968645, 121970509, 121979189, 121983838, 122042733, 122047014, 122047248, 122051597, 122056121.

## Reaction sequence 3
1. beta-D-Glucose 6-phosphate => D-Glucono-1,5-lactone 6-phosphate. beta-D-Glucose 6-phosphate + NADP+ <=> D-Glucono-1,5-lactone 6-phosphate + NADPH + H+ (R02736, EC 1.1.1.363, 1.1.1.49). Catalysed by glucose-6-phosphate 1-dehydrogenase: 122001060, 122005345, 122017303, 122021834, 122025597, 122026902, 122041113, 122041726, 122045616, 122046248, 122048897. Alternatively: beta-D-Glucose 6-phosphate + NAD+ <=> D-Glucono-1,5-lactone 6-phosphate + NADH + H+ (R10907, EC 1.1.1.363). Catalysed by glucose-6-phosphate 1-dehydrogenase: 122001060, 122005345, 122017303, 122021834, 122025597, 122026902, 122041113, 122041726, 122045616, 122046248, 122048897.
2. D-Glucono-1,5-lactone 6-phosphate => 6-Phospho-D-gluconate. D-Glucono-1,5-lactone 6-phosphate + H2O <=> 6-Phospho-D-gluconate (R02035, EC 3.1.1.31). Catalysed by 6-phosphogluconolactonase: 121989665, 121998616, 122002149, 122006402, 122027925, 122030247, 122032642, 122034790, 122051668, 122056200.
3. 6-Phospho-D-gluconate => D-Ribulose 5-phosphate. 6-Phospho-D-gluconate + NADP+ <=> D-Ribulose 5-phosphate + CO2 + NADPH + H+ (R01528, EC 1.1.1.44). Catalysed by 6-phosphogluconate dehydrogenase: 121981572, 121985452, 121989114, 121998075, 122002622, 122006864, 122052231, 122056719. Alternatively: 6-Phospho-D-gluconate + NAD+ <=> D-Ribulose 5-phosphate + CO2 + NADH + H+ (R10221, EC 1.1.1.343). Catalysed by 6-phosphogluconate dehydrogenase: 121981572, 121985452, 121989114, 121998075, 122002622, 122006864, 122052231, 122056719.
4. D-Ribulose 5-phosphate <=> D-Xylulose 5-phosphate. Reaction R01529 (122019811, 122020663, 122023898, 122025521), as in step 13 of reaction sequence 1.
5. From the product of step 3: D-Ribulose 5-phosphate <=> D-Ribose 5-phosphate. Reaction R01056 (121970723, 121975805, 121983784, 121988363, 121997268, 121999497, 122000716, 122013627, 122027632, 122030488, 122034991, 122037047, 122039802, 122043436, 122047966, 122048371), as in step 12 of reaction sequence 1.
6. D-Ribose 5-phosphate + D-Xylulose 5-phosphate <=> Sedoheptulose 7-phosphate + D-Glyceraldehyde 3-phosphate. Reaction R01641 (122009226, 122015827, 122031681, 122031844, 122034215, 122034272), as in step 11 of reaction sequence 1.
7. Sedoheptulose 7-phosphate + D-Glyceraldehyde 3-phosphate <=> D-Erythrose 4-phosphate + D-Fructose 6-phosphate. Reaction R08575 (121991940, 121992456, 121995849, 121996412, 122023784, 122055021), as in step 9 of reaction sequence 1.
8. D-Erythrose 4-phosphate + D-Xylulose 5-phosphate <=> D-Fructose 6-phosphate + D-Glyceraldehyde 3-phosphate. Reaction R01067 (122009226, 122015827, 122031681, 122031844, 122034215, 122034272), as in step 7 of reaction sequence 1.
9. D-Fructose 6-phosphate <=> alpha-D-Glucose 6-phosphate. alpha-D-Glucose 6-phosphate <=> D-Fructose 6-phosphate (R13199, EC 5.3.1.9). Catalysed by glucose-6-phosphate isomerase: 121991705, 121995594, 122000855, 122005146, 122019580, 122051153.
10. alpha-D-Glucose 6-phosphate <=> beta-D-Glucose 6-phosphate (R02739, EC 5.3.1.9). Catalysed by glucose-6-phosphate isomerase: 121991705, 121995594, 122000855, 122005146, 122019580, 122051153.

## Reaction sequence 4
1. alpha-D-Glucose => alpha-D-Glucose 6-phosphate. ATP + alpha-D-Glucose <=> ADP + alpha-D-Glucose 6-phosphate (R01786, EC 2.7.1.1). Catalysed by hexokinase: 121967393, 121969747, 121974874, 121981062, 121982342, 121984934, 121986225, 122001600, 122002584, 122005898, 122006827, 122027148, 122029003, 122029545, 122032465, 122033410, 122042795, 122043279, 122047312, 122047805, 122052606.
2. alpha-D-Glucose 6-phosphate <=> D-Fructose 6-phosphate. Reaction R13199 (121991705, 121995594, 122000855, 122005146, 122019580, 122051153), as in step 9 of reaction sequence 3.
3. D-Fructose 6-phosphate => D-Fructose 1,6-bisphosphate. ATP + D-Fructose 6-phosphate <=> ADP + D-Fructose 1,6-bisphosphate (R00756, EC 2.7.1.11). Catalysed by 6-phosphofructokinase 1: 121986238, 121987957, 122000760, 122001706, 122005048, 122005998, 122012746, 122012752, 122015569, 122019661, 122023406, 122027597, 122030125, 122036977, 122038554, 122040727, 122045260, 122051392, 122055695.
4. D-Fructose 1,6-bisphosphate <=> Glycerone phosphate + D-Glyceraldehyde 3-phosphate. Reaction R01068 (121971454, 121972371, 121980869, 121982011, 121984745, 121985882, 122010243, 122011105, 122014016, 122020478, 122023892, 122037821, 122040980, 122041348, 122044000, 122045488, 122045849, 122046990, 122051090, 122051338, 122055951), as in step 5 of reaction sequence 1.
5. Glycerone phosphate <=> D-Glyceraldehyde 3-phosphate. Reaction R01015 (121982008, 122002526, 122005463, 122006777, 122015755, 122017101, 122026418, 122028850, 122038144, 122047390), as in step 4 of reaction sequence 1.
6. D-Glyceraldehyde 3-phosphate <=> 3-Phospho-D-glyceroyl phosphate. Reaction R01061 (121967823, 121969481, 121970838, 121974606, 121974609, 121976773, 121978076, 121981027, 122000610, 122004903, 122018867, 122021890, 122025528, 122026605, 122029916, 122031867, 122035038, 122038726, 122040978, 122045487, 122053026, 122053044, 122055053), as in step 3 of reaction sequence 1. Alternatively: Reaction R01063 (121980909, 121984799, 122041998, 122046512), as in step 3 of reaction sequence 1.
7. 3-Phospho-D-glyceroyl phosphate <=> 3-Phospho-D-glycerate. Reaction R01512 (121975729, 122000734, 122005023, 122009378, 122011769, 122014489, 122015882, 122020204, 122024060, 122034550), as in step 2 of reaction sequence 1.
8. 3-Phospho-D-glycerate <=> 2-Phospho-D-glycerate. 2-Phospho-D-glycerate <=> 3-Phospho-D-glycerate (R01518, EC 5.4.2.11, 5.4.2.12). Catalysed by 2,3-bisphosphoglycerate-dependent phosphoglycerate mutase: 121990246, 121994055, 121997572, 122036922, 122041517, 122046029; 2,3-bisphosphoglycerate-independent phosphoglycerate mutase: 121967785, 121969204, 121974322, 122037625; 2,3-bisphosphoglycerate-dependent phosphoglycerate mutase: 122000857, 122005150.
9. 2-Phospho-D-glycerate <=> Phosphoenolpyruvate. 2-Phospho-D-glycerate <=> Phosphoenolpyruvate + H2O (R00658, EC 4.2.1.11). Catalysed by enolase 1/2/3: 121971239, 121976434, 121980922, 121982493, 121984812, 121986396, 122020412, 122023635, 122041144, 122042625, 122045649, 122047136.
10. Phosphoenolpyruvate => Pyruvate. ATP + Pyruvate <=> ADP + Phosphoenolpyruvate (R00200, EC 2.7.1.40). Catalysed by pyruvate kinase: 121969577, 121971383, 121971437, 121974713, 121976220, 121976280, 121979428, 121980950, 121984837, 121984902, 121989267, 121992040, 121995960, 121998215, 122001241, 122007990, 122008477, 122008522, 122012206, 122014280, 122014859, 122014976, 122015485, 122017074, 122019758, 122020031, 122022795, 122023554, 122024687, 122026153, 122026214, 122028783, 122032964, 122033577, 122037906, 122038400, 122045862, 122050973, 122053901, 122055547, 122055992.

## Reaction sequence 5
1. Phosphoenolpyruvate => Oxaloacetate. Orthophosphate + Oxaloacetate <=> H2O + Phosphoenolpyruvate + CO2 (R00345, EC 4.1.1.31). Catalysed by phosphoenolpyruvate carboxylase: 121971691, 121975962, 121981604, 121981606, 121985478, 122001100, 122002305, 122002596, 122005383, 122006563, 122006839, 122009821, 122010374, 122014573, 122016838, 122020858, 122024294, 122040435.
2. Oxaloacetate <=> L-Aspartate. L-Aspartate + 2-Oxoglutarate <=> Oxaloacetate + L-Glutamate (R00355, EC 2.6.1.1). Catalysed by aspartate aminotransferase, cytoplasmic: 122012384, 122016337, 122022673; aspartate aminotransferase, mitochondrial: 122020417, 122024200.
3. L-Aspartate <=> Oxaloacetate. Reaction R00355 (122012384, 122016337, 122022673, 122020417, 122024200), as in step 2 of reaction sequence 5.
4. Oxaloacetate <=> (S)-Malate. (S)-Malate + NAD+ <=> Oxaloacetate + NADH + H+ (R00342, EC 1.1.1.37). Catalysed by malate dehydrogenase: 121992038, 121995957, 122040932, 122042530, 122045438, 122047045; malate dehydrogenase: 121975345, 121992668, 121993162, 121996628, 121997126, 122010255, 122016486, 122020348, 122021156, 122022755, 122023696, 122024987, 122034122, 122042397, 122046908.
5. (S)-Malate <=> Pyruvate. (S)-Malate + NAD+ <=> Pyruvate + CO2 + NADH + H+ (R00214, EC 1.1.1.39). Catalysed by malate dehydrogenase (decarboxylating): 121968283, 121989327, 121998276, 122041362, 122045865, 122050446.
6. Pyruvate <=> L-Alanine. L-Alanine + 2-Oxoglutarate <=> Pyruvate + L-Glutamate (R00258, EC 2.6.1.2). Catalysed by alanine transaminase: 121970084, 121971887, 121975185, 121976926, 122041269, 122045763; glutamate--glyoxylate aminotransferase: 122002097, 122006353.
7. L-Alanine <=> Pyruvate. Reaction R00258 (121970084, 121971887, 121975185, 121976926, 122041269, 122045763, 122002097, 122006353), as in step 6 of reaction sequence 5.
8. Pyruvate => Phosphoenolpyruvate. ATP + Pyruvate + Orthophosphate <=> AMP + Phosphoenolpyruvate + Diphosphate (R00206, EC 2.7.9.1). Catalysed by pyruvate, orthophosphate dikinase: 122009122, 122014797, 122022855, 122042514, 122047032, 122053966.

## Reaction sequence 6
1. Oxaloacetate + Acetyl-CoA <=> Citrate. Citrate + CoA <=> Acetyl-CoA + H2O + Oxaloacetate (R00351, EC 2.3.3.1). Catalysed by citrate synthase: 122019869, 122023624, 122031731, 122034324, 122043183, 122047708.
2. Citrate => Isocitrate. Citrate <=> cis-Aconitate + H2O (R01325, EC 4.2.1.3). Catalysed by aconitate hydratase: 121967612, 121970806, 121976801, 121980553, 121984460, 122016472, 122052850. Then: Isocitrate <=> cis-Aconitate + H2O (R01900, EC 4.2.1.3). Catalysed by aconitate hydratase: 121967612, 121970806, 121976801, 121980553, 121984460, 122016472, 122052850. Alternatively: Citrate <=> Isocitrate (R01324, EC 4.2.1.3). Catalysed by aconitate hydratase: 121967612, 121970806, 121976801, 121980553, 121984460, 122016472, 122052850.
3. Isocitrate => 2-Oxoglutarate. Isocitrate + NADP+ <=> Oxalosuccinate + NADPH + H+ (R01899, EC 1.1.1.42). Catalysed by isocitrate dehydrogenase: 121980045, 121984118, 121991882, 121993147, 121995788, 121997111, 122020347, 122040707, 122045248, 122051877. Then: Oxalosuccinate <=> 2-Oxoglutarate + CO2 (R00268, EC 1.1.1.42). Catalysed by isocitrate dehydrogenase: 121980045, 121984118, 121991882, 121993147, 121995788, 121997111, 122020347, 122040707, 122045248, 122051877. Alternatively: Isocitrate + NADP+ <=> 2-Oxoglutarate + CO2 + NADPH + H+ (R00267, EC 1.1.1.42). Catalysed by isocitrate dehydrogenase: 121980045, 121984118, 121991882, 121993147, 121995788, 121997111, 122020347, 122040707, 122045248, 122051877. Alternatively: Isocitrate + NAD+ <=> 2-Oxoglutarate + CO2 + NADH + H+ (R00709, EC 1.1.1.41). Catalysed by isocitrate dehydrogenase (NAD+): 121992486, 121996434, 122020817, 122020964, 122021256, 122024507, 122024723, 122024881, 122041231, 122045728, 122051063, 122055646.

## Reaction sequence 7
1. Acetyl-CoA + Oxaloacetate <=> Citrate. Reaction R00351 (122019869, 122023624, 122031731, 122034324, 122043183, 122047708), as in step 1 of reaction sequence 6.
2. Citrate => cis-Aconitate. Reaction R01325 (121967612, 121970806, 121976801, 121980553, 121984460, 122016472, 122052850), as in step 2 of reaction sequence 6.
3. cis-Aconitate => Isocitrate. Reaction R01900 (121967612, 121970806, 121976801, 121980553, 121984460, 122016472, 122052850), as in step 2 of reaction sequence 6.
4. Isocitrate => Glyoxylate. Isocitrate <=> Succinate + Glyoxylate (R00479, EC 4.1.3.1). Catalysed by isocitrate/methylisocitrate lyase: 121968089, 122051094.
5. Acetyl-CoA + Glyoxylate <=> (S)-Malate. (S)-Malate + CoA <=> Acetyl-CoA + H2O + Glyoxylate (R00472, EC 2.3.3.9). Catalysed by malate synthase: 122031233, 122033757.
6. (S)-Malate <=> Oxaloacetate. Reaction R00342 (121992038, 121995957, 122040932, 122042530, 122045438, 122047045, 121975345, 121992668, 121993162, 121996628, 121997126, 122010255, 122016486, 122020348, 122021156, 122022755, 122023696, 122024987, 122034122, 122042397, 122046908), as in step 4 of reaction sequence 5.

## Reaction sequence 8
1. Phosphoenolpyruvate => Oxaloacetate. Reaction R00345 (121971691, 121975962, 121981604, 121981606, 121985478, 122001100, 122002305, 122002596, 122005383, 122006563, 122006839, 122009821, 122010374, 122014573, 122016838, 122020858, 122024294, 122040435), as in step 1 of reaction sequence 5.
2. Oxaloacetate <=> (S)-Malate. (S)-Malate + NADP+ <=> Oxaloacetate + NADPH + H+ (R00343, EC 1.1.1.82). Catalysed by malate dehydrogenase (NADP+): 121984705.
3. (S)-Malate <=> Pyruvate + CO2. (S)-Malate + NADP+ <=> Pyruvate + CO2 + NADPH + H+ (R00216, EC 1.1.1.40). Catalysed by malate dehydrogenase (oxaloacetate-decarboxylating)(NADP+): 121981230, 121985107, 121985109, 121992647, 121996606, 122026397, 122028527, 122031812, 122033409.
4. Pyruvate => Phosphoenolpyruvate. Reaction R00206 (122009122, 122014797, 122022855, 122042514, 122047032, 122053966), as in step 8 of reaction sequence 5.

## Reaction sequence 9
1. Glycine + Lipoylprotein <=> [Protein]-S8-aminomethyldihydrolipoyllysine + CO2 (R03425, EC 1.4.4.2). Catalysed by glycine cleavage system P protein (glycine dehydrogenase): 122012119, 122015032, 122041709, 122046232.
2. [Protein]-S8-aminomethyldihydrolipoyllysine + Tetrahydrofolate <=> Dihydrolipoylprotein + 5,10-Methylenetetrahydrofolate + Ammonia (R04125, EC 2.1.2.10). Catalysed by glycine cleavage system T protein (aminomethyltransferase): 121969493, 121974622, 121988544, 121997424, 122003017, 122007271.
3. Dihydrolipoylprotein => Lipoylprotein. Dihydrolipoylprotein + NAD+ <=> Lipoylprotein + NADH + H+ (R03815, EC 1.8.1.4). Catalysed by dihydrolipoyl dehydrogenase: 121982037, 121985907, 122009962, 122015401, 122031834, 122034484.
4. From the substrate of step 2: Glycine + Tetrahydrofolate => Ammonia + 5,10-Methylenetetrahydrofolate. Reaction R01221 (122012119, 122015032, 122041709, 122046232, 121982037, 121985907, 122009962, 122015401, 122031834, 122034484, 121969493, 121974622, 121988544, 121997424, 122003017, 122007271, 121968645, 121970509, 121979189, 121983838, 122042733, 122047014, 122047248, 122051597, 122056121), as in step 10 of reaction sequence 2.

## Reaction sequence 10
1. 3-Phospho-D-glycerate => 3-Phosphonooxypyruvate. 3-Phospho-D-glycerate + NAD+ <=> 3-Phosphonooxypyruvate + NADH + H+ (R01513, EC 1.1.1.95). Catalysed by D-3-phosphoglycerate dehydrogenase / 2-oxoglutarate reductase: 121970753, 121975848, 121982148, 122006456, 122032076, 122034445, 122038156, 122053201.
2. 3-Phosphonooxypyruvate => O-Phospho-L-serine. O-Phospho-L-serine + 2-Oxoglutarate <=> 3-Phosphonooxypyruvate + L-Glutamate (R04173, EC 2.6.1.52). Catalysed by phosphoserine aminotransferase: 122027324, 122029714.
3. O-Phospho-L-serine => L-Serine. O-Phospho-L-serine + H2O <=> L-Serine + Orthophosphate (R00582, EC 3.1.3.3). Catalysed by phosphoserine phosphatase: 121979366, 121986459.

## Reaction sequence 11
1. L-Serine => O-Acetyl-L-serine. L-Serine + Acetyl-CoA <=> O-Acetyl-L-serine + CoA (R00586, EC 2.3.1.30). Catalysed by serine O-acetyltransferase: 121971231, 121976443, 122003911, 122011912, 122020959, 122025615, 122044406, 122048983, 122051505, 122056030.
2. O-Acetyl-L-serine + Hydrogen sulfide => L-Cysteine. O-Acetyl-L-serine + Hydrogen sulfide <=> L-Cysteine + Acetate (R00897, EC 2.5.1.47). Catalysed by cysteine synthase: 121981846, 121985694, 121988821, 122002360, 122006615, 122008220, 122008406, 122014505, 122027138, 122028604, 122032752, 122038750, 122051235, 122055848; L-3-cyanoalanine synthase/ cysteine synthase: 122041004, 122045512.

## Reaction sequence 12
1. Acetyl-CoA + Oxaloacetate <=> Citrate. Reaction R00351 (122019869, 122023624, 122031731, 122034324, 122043183, 122047708), as in step 1 of reaction sequence 6.
2. Citrate => Isocitrate. Reaction R01325 (121967612, 121970806, 121976801, 121980553, 121984460, 122016472, 122052850), as in step 2 of reaction sequence 6. Then: Reaction R01900 (121967612, 121970806, 121976801, 121980553, 121984460, 122016472, 122052850), as in step 2 of reaction sequence 6. Alternatively: Reaction R01324 (121967612, 121970806, 121976801, 121980553, 121984460, 122016472, 122052850), as in step 2 of reaction sequence 6.
3. Isocitrate => 2-Oxoglutarate. Reaction R01899 (121980045, 121984118, 121991882, 121993147, 121995788, 121997111, 122020347, 122040707, 122045248, 122051877), as in step 3 of reaction sequence 6. Then: Reaction R00268 (121980045, 121984118, 121991882, 121993147, 121995788, 121997111, 122020347, 122040707, 122045248, 122051877), as in step 3 of reaction sequence 6. Alternatively: Reaction R00267 (121980045, 121984118, 121991882, 121993147, 121995788, 121997111, 122020347, 122040707, 122045248, 122051877), as in step 3 of reaction sequence 6. Alternatively: Reaction R00709 (121992486, 121996434, 122020817, 122020964, 122021256, 122024507, 122024723, 122024881, 122041231, 122045728, 122051063, 122055646), as in step 3 of reaction sequence 6.
4. 2-Oxoglutarate + Enzyme N6-(lipoyl)lysine => [Dihydrolipoyllysine-residue succinyltransferase] S-succinyldihydrolipoyllysine. 2-Oxoglutarate + Thiamin diphosphate <=> 3-Carboxy-1-hydroxypropyl-ThPP + CO2 (R00621, EC 1.2.4.2). Catalysed by 2-oxoglutarate dehydrogenase E1 component: 121981478, 121985356, 122002704, 122006947, 122009519, 122017623, 122024795. Then: 3-Carboxy-1-hydroxypropyl-ThPP + Enzyme N6-(lipoyl)lysine <=> [Dihydrolipoyllysine-residue succinyltransferase] S-succinyldihydrolipoyllysine + Thiamin diphosphate (R03316, EC 1.2.4.2). Catalysed by 2-oxoglutarate dehydrogenase E1 component: 121981478, 121985356, 122002704, 122006947, 122009519, 122017623, 122024795. Alternatively: 2-Oxoglutarate + Enzyme N6-(lipoyl)lysine <=> [Dihydrolipoyllysine-residue succinyltransferase] S-succinyldihydrolipoyllysine + CO2 (R01700, EC 1.2.4.2). Catalysed by 2-oxoglutarate dehydrogenase E1 component: 121981478, 121985356, 122002704, 122006947, 122009519, 122017623, 122024795.
5. [Dihydrolipoyllysine-residue succinyltransferase] S-succinyldihydrolipoyllysine => Succinyl-CoA + Enzyme N6-(dihydrolipoyl)lysine. Succinyl-CoA + Enzyme N6-(dihydrolipoyl)lysine <=> CoA + [Dihydrolipoyllysine-residue succinyltransferase] S-succinyldihydrolipoyllysine (R02570, EC 2.3.1.61). Catalysed by 2-oxoglutarate dehydrogenase E2 component (dihydrolipoamide succinyltransferase): 121970191, 121971628, 121975276, 121976025.
6. Enzyme N6-(dihydrolipoyl)lysine => Enzyme N6-(lipoyl)lysine. Enzyme N6-(dihydrolipoyl)lysine + NAD+ <=> Enzyme N6-(lipoyl)lysine + NADH + H+ (R07618, EC 1.8.1.4). Catalysed by dihydrolipoyl dehydrogenase: 121982037, 121985907, 122009962, 122015401, 122031834, 122034484.
7. Succinyl-CoA <=> Succinate. GTP + Succinate + CoA <=> GDP + Orthophosphate + Succinyl-CoA (R00432, EC 6.2.1.4). Catalysed by succinyl-CoA synthetase alpha subunit: 122001253, 122005545, 122014606, 122024659, 122055891; succinyl-CoA synthetase beta subunit: 121969959, 122007913, 122015800. Alternatively: ITP + Succinate + CoA <=> IDP + Orthophosphate + Succinyl-CoA (R00727, EC 6.2.1.4). Catalysed by succinyl-CoA synthetase alpha subunit: 122001253, 122005545, 122014606, 122024659, 122055891; succinyl-CoA synthetase beta subunit: 121969959, 122007913, 122015800.
8. Succinate <=> Fumarate. Quinone + Succinate <=> Hydroquinone + Fumarate (R02164, EC 1.3.5.1). Catalysed by succinate dehydrogenase (ubiquinone) flavoprotein subunit: 121989606, 121998546, 122051726, 122056249; succinate dehydrogenase (ubiquinone) iron-sulfur subunit: 122027704, 122029417, 122032672, 122035042, 122036045, 122053323; succinate dehydrogenase (ubiquinone) cytochrome b560 subunit: 121981825, 121981828, 121985673, 121985676, 122010145, 122017524.
9. Fumarate <=> (S)-Malate. (S)-Malate <=> Fumarate + H2O (R01082, EC 4.2.1.2). Catalysed by fumarate hydratase, class II: 122040995, 122045500.
10. (S)-Malate <=> Oxaloacetate. Reaction R00342 (121992038, 121995957, 122040932, 122042530, 122045438, 122047045, 121975345, 121992668, 121993162, 121996628, 121997126, 122010255, 122016486, 122020348, 122021156, 122022755, 122023696, 122024987, 122034122, 122042397, 122046908), as in step 4 of reaction sequence 5.

## Reaction sequence 13 (genes listed for only part of it)
1. Propanoyl-CoA => Propenoyl-CoA. Propanoyl-CoA + Oxygen <=> Propenoyl-CoA + Hydrogen peroxide (R12356, EC 1.3.3.6). Catalysed by acyl-CoA oxidase: 121971611, 121976040, 121981327, 121985202, 121988901, 121997845, 122001339, 122004281, 122009172, 122014752, 122051998, 122056519.
2. Propenoyl-CoA => 3-Hydroxypropionyl-CoA. Reaction R03045. No gene is listed for this step.
3. 3-Hydroxypropionyl-CoA => 3-Hydroxypropanoate. 3-Hydroxypropanoate + CoA <=> 3-Hydroxypropionyl-CoA + H2O (R03158, EC 3.1.2.4). Catalysed by 3-hydroxyisobutyryl-CoA hydrolase: 121969767, 121970065, 121971012, 121974892, 121975168, 121990360, 121990361, 121990364, 121990366, 121991723, 121992907, 121995021, 121995031, 121995616, 121996882, 121996883, 121996884, 121996885, 121996886, 121996904, 122001092, 122005379, 122008037, 122015064, 122020745, 122036468, 122052189.
4. 3-Hydroxypropanoate => 3-Oxopropanoate. 3-Hydroxypropanoate + NAD+ <=> 3-Oxopropanoate + NADH + H+ (R01608, EC 1.1.1.59). Catalysed by 3-hydroxyisobutyrate/3-hydroxypropionate dehydrogenase: 121992046, 122039001.
5. 3-Oxopropanoate => Acetyl-CoA. 3-Oxopropanoate + CoA + NAD+ <=> Acetyl-CoA + CO2 + NADH + H+ (R00705, EC 1.2.1.18, 1.2.1.27). Catalysed by malonate-semialdehyde dehydrogenase (acetylating) / methylmalonate-semialdehyde dehydrogenase: 122042558, 122047070. Alternatively: 3-Oxopropanoate + CoA + NADP+ <=> Acetyl-CoA + CO2 + NADPH + H+ (R00706, EC 1.2.1.18). Catalysed by malonate-semialdehyde dehydrogenase (acetylating) / methylmalonate-semialdehyde dehydrogenase: 122042558, 122047070.

## Further reactions
Acetyl-CoA => Malonyl-CoA. ATP + Acetyl-CoA + HCO3- <=> ADP + Orthophosphate + Malonyl-CoA (R00742, EC 6.4.1.2). Catalysed by acetyl-CoA carboxylase, biotin carboxylase subunit: 121969150, 121993239, 122004448, 122007106, 122037257, 122037809; acetyl-CoA carboxylase carboxyl transferase subunit alpha: 121971057, 121976604, 122031085, 122033687; acetyl-CoA carboxylase carboxyl transferase subunit beta: 121986554, 122033396, accD (41826171); acetyl-CoA carboxylase biotin carboxyl carrier protein: 121970403, 121971519, 121972086, 121975477, 121977093, 122030158, 122041910, 122046436.
Succinate semialdehyde <=> 4-Hydroxybutanoic acid. 4-Hydroxybutanoic acid + NADP+ <=> Succinate semialdehyde + H+ + NADPH (R09281, EC 1.1.1.-). Catalysed by glyoxylate/succinic semialdehyde reductase: 121969928, 121975034.
Acetoacetyl-CoA <=> Acetyl-CoA. 2 Acetyl-CoA <=> CoA + Acetoacetyl-CoA (R00238, EC 2.3.1.9). Catalysed by acetyl-CoA C-acetyltransferase: 122026866, 122029512, 122032178, 122034576.
Acetate => Acetyl-CoA. ATP + Acetate + CoA <=> AMP + Diphosphate + Acetyl-CoA (R00235, EC 6.2.1.1). Catalysed by acetyl-CoA synthetase: 121967538, 122020106, 122021165, 122023872, 122025199, 122052766; acetate/butyrate---CoA ligase: 121988729, 121997660, 122041567, 122046082.
Formate + Tetrahydrofolate => 10-Formyltetrahydrofolate. Tetrahydrofolate + Formate + ATP <=> ADP + Orthophosphate + 10-Formyltetrahydrofolate (R00943, EC 6.3.4.3). Catalysed by formate--tetrahydrofolate ligase: 121991671, 121995558, 122042392, 122046904.
5,10-Methylenetetrahydrofolate => 5-Methyltetrahydrofolate. 5-Methyltetrahydrofolate + NAD+ <=> 5,10-Methylenetetrahydrofolate + NADH + H+ (R07168, EC 1.5.1.54). Catalysed by methylenetetrahydrofolate reductase (NADH): 122001459, 122005755, 122036054, 122053328.
Oxaloacetate => Phosphoenolpyruvate. ATP + Oxaloacetate <=> ADP + Phosphoenolpyruvate + CO2 (R00341, EC 4.1.1.49). Catalysed by phosphoenolpyruvate carboxykinase (ATP): 121968489, 121969776, 121971950, 121974903, 121976972, 121999283, 121999556, 122019250, 122048167, 122051045, 122052430, 122054806, 122054875, 122055629.
D-Ribose 5-phosphate <=> 5-Phospho-alpha-D-ribose 1-diphosphate. ATP + D-Ribose 5-phosphate <=> AMP + 5-Phospho-alpha-D-ribose 1-diphosphate (R01049, EC 2.7.6.1). Catalysed by ribose-phosphate pyrophosphokinase: 122021434, 122022607, 122036313, 122053413.
2-Oxoglutarate <=> L-Glutamate. L-Glutamate + NADP+ + H2O <=> 2-Oxoglutarate + Ammonia + NADPH + H+ (R00248, EC 1.4.1.3). Catalysed by glutamate dehydrogenase (NAD(P)+): 121981021, 121984972, 121995897, 122012217, 122015085, 122019652, 122025113.
Pyruvate => Acetyl-CoA. Pyruvate + CoA + NAD+ <=> Acetyl-CoA + CO2 + NADH + H+ (R00209, EC 1.2.1.104). Catalysed by pyruvate dehydrogenase E1 component subunit alpha: 121980925, 121981816, 121991890, 121995797, 122010131, 122032193, 122034686; pyruvate dehydrogenase E1 component subunit beta: 121967251, 121971115, 121976558, 122051360, 122052464, 122055731; dihydrolipoyl dehydrogenase: 121982037, 121985907, 122009962, 122015401, 122031834, 122034484; pyruvate dehydrogenase E2 component (dihydrolipoyllysine-residue acetyltransferase): 122001917, 122002722, 122004961, 122006968, 122017715, 122020248, 122024121, 122027536, 122029874, 122049388.
Butanoyl-CoA => Crotonoyl-CoA. Butanoyl-CoA + FAD <=> FADH2 + Crotonoyl-CoA (R01175, EC 1.3.3.6). Catalysed by acyl-CoA oxidase: 121971611, 121976040, 121981327, 121985202, 121988901, 121997845, 122001339, 122004281, 122009172, 122014752, 122051998, 122056519.
(S)-3-Hydroxybutanoyl-CoA <=> Acetoacetyl-CoA. (S)-3-Hydroxybutanoyl-CoA + NADP+ <=> Acetoacetyl-CoA + NADPH + H+ (R01976, EC 1.1.1.157). Catalysed by 3-hydroxybutyryl-CoA dehydrogenase: 122021771, 122022387.
D-Glyceraldehyde 3-phosphate => 3-Phospho-D-glycerate. D-Glyceraldehyde 3-phosphate + NADP+ + H2O <=> 3-Phospho-D-glycerate + NADPH + H+ (R01058, EC 1.2.1.9). Catalysed by glyceraldehyde-3-phosphate dehydrogenase (NADP+): 121970972, 121989458, 121992256, 121993834, 122029376, 122038824.
2-Oxoglutarate => Succinyl-CoA. 2-Oxoglutarate + CoA + NAD+ <=> Succinyl-CoA + CO2 + NADH + H+ (R08549, EC 1.2.1.105). Catalysed by 2-oxoglutarate dehydrogenase E1 component: 121981478, 121985356, 122002704, 122006947, 122009519, 122017623, 122024795; dihydrolipoyl dehydrogenase: 121982037, 121985907, 122009962, 122015401, 122031834, 122034484; 2-oxoglutarate dehydrogenase E2 component (dihydrolipoamide succinyltransferase): 121970191, 121971628, 121975276, 121976025.
alpha-D-Glucose 6-phosphate <=> beta-D-Fructose 6-phosphate (R02740, EC 5.3.1.9). Catalysed by glucose-6-phosphate isomerase: 121991705, 121995594, 122000855, 122005146, 122019580, 122051153.
L-Serine => Ammonia + Pyruvate. L-Serine <=> Pyruvate + Ammonia (R00220, EC 4.3.1.19). Catalysed by threonine dehydratase: 121970498, 121975572, 122001549, 122005849.
Formate => CO2. Formate + NAD+ <=> H+ + CO2 + NADH (R00519, EC 1.17.1.9). Catalysed by formate dehydrogenase: 121983258, 121983259, 121987817, 121987818, 121992943, 121996939, 122027590, 122039908, 122039911, 122039913, 122041986, 122041987, 122041988, 122041989, 122049336, 122049337.
D-Gluconic acid => 6-Phospho-D-gluconate. ATP + D-Gluconic acid <=> ADP + 6-Phospho-D-gluconate (R01737, EC 2.7.1.12). Catalysed by gluconokinase: 121993252, 121997222.
Formaldehyde => Formate. S-Formylglutathione + H2O <=> Formate + Glutathione (R00527, EC 3.1.2.12). Catalysed by S-formylglutathione hydrolase: 121988746, 121997680.
Formaldehyde => Formate. S-(Hydroxymethyl)glutathione + NAD+ <=> S-Formylglutathione + NADH + H+ (R06983, EC 1.1.1.284). Catalysed by S-(hydroxymethyl)glutathione dehydrogenase / alcohol dehydrogenase: 121993267, 121997243, 122021721, 122025475, 122043012, 122047513.
Formamide => Formate + Ammonia. Formamide + H2O <=> Formate + Ammonia (R00524, EC 3.5.1.49). Catalysed by formamidase: 121969766, 121969779, 122027914, 122027924.

Name of this pathway: Carbon metabolism - Zingiber officinale (ginger)
KEGG pathway zof01200
Class: Pathway map

Carbon metabolism is the most basic aspect of life. This map presents an overall view of central carbon metabolism, where the number of carbons is shown for each compound denoted by a circle, excluding a cofactor (CoA, CoM, THF, or THMPT) that is replaced by an asterisk. The map contains carbon utilization pathways of glycolysis (map00010), pentose phosphate pathway (map00030), and citrate cycle (map00020), and six known carbon fixation pathways (map00710 and map00720) as well as some pathways of methane metabolism (map00680). The six carbon fixation pathways are: (1) reductive pentose phosphate cycle (Calvin cycle) in plants and cyanobacteria that perform oxygenic photosynthesis, (2) reductive citrate cycle in photosynthetic green sulfur bacteria and some chemolithoautotrophs, (3) 3-hydroxypropionate bi-cycle in photosynthetic green nonsulfur bacteria, two variants of 4-hydroxybutyrate pathways in Crenarchaeota called (4) hydroxypropionate-hydroxybutyrate cycle and (5) dicarboxylate-hydroxybutyrate cycle, and (6) reductive acetyl-CoA pathway in methanogenic bacteria.

## Modules complete in this genome
Serine biosynthesis, glycerate-3P => serine (M00020)
Cysteine biosynthesis, serine => cysteine (M00021)
Citrate cycle, first carbon oxidation, oxaloacetate => 2-oxoglutarate (M00010)
Glyoxylate cycle (M00012)
Glycolysis, core module involving three-carbon compounds (M00002)
Pentose phosphate pathway (Pentose phosphate cycle) (M00004)
PRPP biosynthesis, ribose-5P => PRPP (M00005)
Pentose phosphate pathway, oxidative phase, glucose-6P => ribulose-5P (M00006)
Glycolysis (Embden-Meyerhof pathway), glucose => pyruvate (M00001)
Pentose phosphate pathway, non-oxidative phase, fructose-6P => ribose-5P (M00007)
C4-dicarboxylic acid cycle, phosphoenolpyruvate carboxykinase type (M00170)
C4-dicarboxylic acid cycle, NAD - malic enzyme type (M00171)
C4-dicarboxylic acid cycle, NADP - malic enzyme type (M00172)
Glycine cleavage system (M00621)
Photorespiration (M00532)
CAM (Crassulacean acid metabolism), dark (M00168)
Pyruvate oxidation, pyruvate => acetyl-CoA (M00307)
Reductive pentose phosphate cycle (Calvin cycle) (M00165)
CAM (Crassulacean acid metabolism), light (M00169)
